A KEGG organism pathway
Organism: Staphylococcus pseudintermedius ED99 (Prokaryotes > Bacteria > Bacilli > Staphylococcus)
Projected from a reference pathway through KEGG orthologs, so not all of it need apply to this organism.

## Reactions
* L-Tyrosine <=> 3-(4-Hydroxyphenyl)pyruvate. L-Tyrosine + 2-Oxoglutarate <=> 3-(4-Hydroxyphenyl)pyruvate + L-Glutamate (R00734, EC 2.6.1.9). Catalysed by histidinol-phosphate aminotransferase: hisC (SPSE_0248), SPSE_2019.
* Succinate semialdehyde => Succinate. Succinate semialdehyde + NAD+ + H2O <=> Succinate + NADH + H+ (R00713, EC 1.2.1.16). Catalysed by succinate-semialdehyde dehydrogenase / glutarate-semialdehyde dehydrogenase: gabD (SPSE_0263).
* Succinate semialdehyde => Succinate. Succinate semialdehyde + NADP+ + H2O <=> Succinate + NADPH + H+ (R00714, EC 1.2.1.16, 1.2.1.79). Catalysed by succinate-semialdehyde dehydrogenase / glutarate-semialdehyde dehydrogenase: gabD.

Name of this pathway: Tyrosine metabolism - Staphylococcus pseudintermedius ED99
KEGG pathway sdt00350
Class: Metabolism > Amino acid metabolism
